Naphthalene degradation in Pantoea agglomerans 299R
Subsystem of AGORA2 Pantoea agglomerans 299R, a genome-scale metabolic model of Pantoea agglomerans 299R, version 2.01. It holds 3 reactions and 1 gene.
Reactions are grouped by the subsystem they have in other AGORA2 strains.

reaction | equation | compartment | EC | gene rule | PMID
HSNOOX: salicylate,NADH:oxygen oxidoreductase | 4-Hydroxymethylsalicylate + 2 proton + Nicotinamide adenine dinucleotide - reduced + O2 => 4-Hydroxymethylcatechol + Carbon dioxide + Water + Nicotinamide adenine dinucleotide | cytoplasm | 1.14.13.1 | F385_RS15870 | -
MCREAOOX: salicylate,NADH:oxygen oxidoreductase | 2 proton + m-Cresotic acid + Nicotinamide adenine dinucleotide - reduced + O2 => 4-Methylcatechol + Carbon dioxide + Water + Nicotinamide adenine dinucleotide | cytoplasm | 1.14.13.1 | F385_RS15870 | -
SNOOX: salicylate,NADH:oxygen oxidoreductase | 3-Methylsalicylate + 2 proton + Nicotinamide adenine dinucleotide - reduced + O2 => 3-Methylcatechol + Carbon dioxide + Water + Nicotinamide adenine dinucleotide | cytoplasm | 1.14.13.1 | F385_RS15870 | -